One subsystem of 548.605 (emmamglass/ProbioticsAndWomensHealth), a genome-scale metabolic model of Klebsiella aerogenes: 7 reactions and 3 genes.
The model file names no subsystems; reactions are grouped by the subsystem or pathway that their identifiers have in BiGG, VMH, KEGG or MetaCyc, so a group may be only a fragment of its pathway.
The model names genes by KEGG entries, such as ear:CCG29828. These are probably homologs, not this organism's own genes.

1. L-methionine:2-oxo-acid aminotransferase, EC 2.6.1.-, 2.6.1.88
   2-Oxo acid + L-Methionine ⇌ 4-methylthio 2-oxobutyrate + L-Amino acid  (cytosol)
   Genes: ear:CCG29828 or eae:EAE_13740

2. 2-(2'-methylthio)ethylmalate hydroxymutase, EC 5.4.4.-
   2-(2'-Methylthio)ethylmalate ⇌ 3-(2'-Methylthio)ethylmalate  (cytosol)
   Genes: eae:EAE_11175

3. 2-(3'-methylthio)heptylmalate hydroxymutase, EC 5.4.4.-
   2-(7'-Methylthio)heptylmalate ⇌ 3-(7'-Methylthio)heptylmalate  (cytosol)
   Genes: eae:EAE_11175

4. 2-(3'-methylthio)butylmalate hydroxymutase, EC 5.4.4.-
   2-(4'-Methylthio)butylmalate ⇌ 3-(4'-Methylthio)butylmalate  (cytosol)
   Genes: eae:EAE_11175

5. 2-(3'-methylthio)pentylmalate hydroxymutase, EC 5.4.4.-
   2-(5'-Methylthio)pentylmalate ⇌ 3-(5'-Methylthio)pentylmalate  (cytosol)
   Genes: eae:EAE_11175

6. 2-(3'-methylthio)hexylmalate hydroxymutase, EC 5.4.4.-
   2-(6'-Methylthio)hexylmalate ⇌ 3-(6'-Methylthio)hexylmalate  (cytosol)
   Genes: eae:EAE_11175

7. 2-(3'-methylthio)propylmalate hydroxymutase, EC 5.4.4.-
   2-(3'-Methylthio)propylmalate ⇌ 3-(3'-Methylthio)propylmalate  (cytosol)
   Genes: eae:EAE_11175

Genes: ear:CCG29828, eae:EAE_13740, eae:EAE_11175

Subsystem: Glucosinolate biosynthesis